Metabolic pathways - Parasphingorhabdus halotolerans (part 5 of 6)
KEGG pathway phao01100
Organism: Parasphingorhabdus halotolerans (Prokaryotes > Bacteria > Alphaproteobacteria > Parasphingorhabdus)
Genes are placed on KEGG's reference pathway by orthology. The organism may not use every step.

Further reactions
(4R)-4-Hydroxy-2-oxoglutarate <=> L-erythro-4-Hydroxyglutamate. L-erythro-4-Hydroxyglutamate + 2-Oxoglutarate <=> (4R)-4-Hydroxy-2-oxoglutarate + L-Glutamate (R05052, EC 2.6.1.1). Catalysed by aspartate aminotransferase: HF685_06150.
L-erythro-4-Hydroxyglutamate <=> L-1-Pyrroline-3-hydroxy-5-carboxylate. L-1-Pyrroline-3-hydroxy-5-carboxylate + NAD+ + 2 H2O <=> L-erythro-4-Hydroxyglutamate + NADH + H+ (R04444, EC 1.2.1.88). Catalysed by RHH-type transcriptional regulator, proline utilization regulon repressor / proline dehydrogenase / delta 1-pyrroline-5-carboxylate dehydrogenase: putA.
L-erythro-4-Hydroxyglutamate <=> L-1-Pyrroline-3-hydroxy-5-carboxylate. L-1-Pyrroline-3-hydroxy-5-carboxylate + NADP+ + 2 H2O <=> L-erythro-4-Hydroxyglutamate + NADPH + H+ (R04445, EC 1.2.1.88). Catalysed by RHH-type transcriptional regulator, proline utilization regulon repressor / proline dehydrogenase / delta 1-pyrroline-5-carboxylate dehydrogenase: putA.
L-erythro-4-Hydroxyglutamate <=> L-4-Hydroxyglutamate semialdehyde. L-erythro-4-Hydroxyglutamate + NADH + H+ <=> L-4-Hydroxyglutamate semialdehyde + NAD+ + H2O (R05051, EC 1.2.1.88). Catalysed by RHH-type transcriptional regulator, proline utilization regulon repressor / proline dehydrogenase / delta 1-pyrroline-5-carboxylate dehydrogenase: putA.
(4R)-4-Hydroxy-2-oxoglutarate <=> L-erythro-4-Hydroxyglutamate. D-Aspartate + (4R)-4-Hydroxy-2-oxoglutarate <=> Oxaloacetate + L-erythro-4-Hydroxyglutamate (R05053, EC 2.6.1.21). Catalysed by D-alanine transaminase: HF685_15685.
Glycine <=> L-Threonine. L-Threonine <=> Glycine + Acetaldehyde (R00751, EC 4.1.2.48). Catalysed by threonine aldolase: HF685_05205.
alpha-Aminopropiononitrile <=> Alanine. alpha-Aminopropiononitrile + 2 H2O <=> Alanine + Ammonia (R03542, EC 3.5.5.1). Catalysed by nitrilase: HF685_02455, HF685_12130.
gamma-Amino-gamma-cyanobutanoate <=> Glutamate. gamma-Amino-gamma-cyanobutanoate + 2 H2O <=> Glutamate + Ammonia (R01887, EC 3.5.5.1). Catalysed by nitrilase: HF685_02455, HF685_12130.
L-Aspartate <=> D-Aspartate (R00491, EC 5.1.1.13). Catalysed by aspartate racemase: HF685_02125, HF685_08985.
Pyruvate <=> (S)-Lactate. (S)-Lactate + 2 Ferricytochrome c <=> Pyruvate + 2 Ferrocytochrome c + 2 H+ (R00196, EC 1.1.2.3). Catalysed by L-lactate dehydrogenase (cytochrome): HF685_04230.
Acetate <=> Acetyl adenylate. ATP + Acetate <=> Diphosphate + Acetyl adenylate (R00316, EC 6.2.1.1). Catalysed by acetyl-CoA synthetase: acs.
Acetyl adenylate <=> Acetyl-CoA. Acetyl adenylate + CoA <=> AMP + Acetyl-CoA (R00236, EC 6.2.1.1). Catalysed by acetyl-CoA synthetase: acs.
Acetaldehyde <=> Acetate. Acetaldehyde + NAD+ + H2O <=> Acetate + NADH + H+ (R00710, EC 1.2.1.3). Catalysed by aldehyde dehydrogenase (NAD+): HF685_05265, HF685_15215.
alpha-D-Ribose 1,2-cyclic phosphate 5-phosphate <=> D-Ribose 1,5-bisphosphate. alpha-D-Ribose 1,2-cyclic phosphate 5-phosphate + H2O <=> D-Ribose 1,5-bisphosphate (R10205, EC 3.1.4.55). Catalysed by phosphoribosyl 1,2-cyclic phosphate phosphodiesterase: HF685_02030.
Pyruvate <=> Acetyl-CoA. Pyruvate + CoA + NAD+ <=> Acetyl-CoA + CO2 + NADH + H+ (R00209, EC 1.2.1.104). Catalysed by pyruvate dehydrogenase E1 component subunit alpha: pdhA (HF685_01795); pyruvate dehydrogenase E1 component subunit beta: HF685_01800; pyruvate dehydrogenase E1 component: HF685_04985; dihydrolipoyl dehydrogenase: lpdA.
Pyruvate <=> L-Cysteine. L-Cysteine + H2O <=> Hydrogen sulfide + Pyruvate + Ammonia (R00782, EC 4.4.1.13). Catalysed by cysteine-S-conjugate beta-lyase: metC.
L-Cystine <=> Thiocysteine. L-Cystine + H2O <=> Pyruvate + Ammonia + Thiocysteine (R02408, EC 4.4.1.13). Catalysed by cysteine-S-conjugate beta-lyase: metC.
L-Cysteate <=> 3-Sulfopyruvate. L-Cysteate + 2-Oxoglutarate <=> 3-Sulfopyruvate + L-Glutamate (R02433, EC 2.6.1.1). Catalysed by aspartate aminotransferase: HF685_06150.
Pyruvate <=> D-Alanine. D-Alanine + 2-Oxoglutarate <=> Pyruvate + D-Glutamate (R01148, EC 2.6.1.21). Catalysed by D-alanine transaminase: HF685_15685.
D-Alanine <=> D-Alanyl-D-alanine. ATP + 2 D-Alanine <=> ADP + Orthophosphate + D-Alanyl-D-alanine (R01150, EC 6.3.2.4). Catalysed by D-alanine-D-alanine ligase: HF685_06765.
Pyruvate <=> D-Alanine. D-Amino acid + Pyruvate <=> 2-Oxo acid + D-Alanine (R01344, EC 2.6.1.21). Catalysed by D-alanine transaminase: HF685_15685.
Pyruvate <=> Mercaptopyruvate. Mercaptopyruvate + Thioredoxin <=> Hydrogen sulfide + Pyruvate + Thioredoxin disulfide (R03105, EC 2.8.1.2). Catalysed by thiosulfate/3-mercaptopyruvate sulfurtransferase: sseA (HF685_15020).
3-Sulfinylpyruvate <=> 3-Sulfino-L-alanine. 3-Sulfino-L-alanine + 2-Oxoglutarate <=> 3-Sulfinylpyruvate + L-Glutamate (R02619, EC 2.6.1.1). Catalysed by aspartate aminotransferase: HF685_06150.
L-Cysteine + [Enzyme]-cysteine <=> [Enzyme]-S-sulfanylcysteine. [Enzyme]-cysteine + L-Cysteine <=> [Enzyme]-S-sulfanylcysteine + L-Alanine (R07460, EC 2.8.1.7). Catalysed by cysteine desulfurase: HF685_03150, HF685_03155.
Mercaptopyruvate <=> L-Cysteine. L-Cysteine + 2-Oxoglutarate <=> Mercaptopyruvate + Glutamate (R00896, EC 2.6.1.1). Catalysed by aspartate aminotransferase: HF685_06150.
Oxaloacetate <=> L-Aspartate. L-Aspartate + H2O + Oxygen <=> Oxaloacetate + Ammonia + Hydrogen peroxide (R00357, EC 1.4.3.16). Catalysed by L-aspartate oxidase: nadB.
Glyoxylate <=> Glycolate. Glycolate + NAD+ <=> Glyoxylate + NADH + H+ (R00717, EC 1.1.1.26). Catalysed by glyoxylate reductase: HF685_03925.
2-Oxoglutarate <=> Succinyl-CoA. 2-Oxoglutarate + CoA + NAD+ <=> Succinyl-CoA + CO2 + NADH + H+ (R08549, EC 1.2.1.105). Catalysed by dihydrolipoyl dehydrogenase: lpdA; 2-oxoglutarate dehydrogenase E2 component (dihydrolipoamide succinyltransferase): odhB.
D-Glutamate <=> D-Glutamine. D-Glutamine + H2O <=> D-Glutamate + Ammonia (R01579, EC 3.5.1.2). Catalysed by phosphoribosylformylglycinamidine synthase subunit PurQ / glutaminase: purQ.
(3S)-Citramalyl-CoA <=> Itaconyl-CoA. (3S)-Citramalyl-CoA <=> Itaconyl-CoA + H2O (R02491, EC 4.2.1.56). Catalysed by itaconyl-CoA hydratase: HF685_09495.
2-Methylpropanoyl-CoA <=> 2-Methylprop-2-enoyl-CoA. 2-Methylpropanoyl-CoA + Acceptor <=> 2-Methylprop-2-enoyl-CoA + Reduced acceptor (R02661, EC 1.3.8.7). Catalysed by acyl-CoA dehydrogenase: HF685_02935, HF685_07785, HF685_07800, HF685_08765, HF685_11865, HF685_12150, HF685_13365.
2-Methylprop-2-enoyl-CoA <=> (S)-3-Hydroxyisobutyryl-CoA. 2-Methylprop-2-enoyl-CoA + H2O <=> (S)-3-Hydroxyisobutyryl-CoA (R04224, EC 4.2.1.17). Catalysed by enoyl-CoA hydratase: HF685_06630; 3-hydroxyacyl-CoA dehydrogenase / enoyl-CoA hydratase / 3-hydroxybutyryl-CoA epimerase: HF685_10685.
(S)-3-Hydroxyisobutyrate <=> (S)-Methylmalonate semialdehyde. (S)-3-Hydroxyisobutyrate + NAD+ <=> (S)-Methylmalonate semialdehyde + NADH + H+ (R05066, EC 1.1.1.31). Catalysed by 3-hydroxyisobutyrate dehydrogenase: HF685_04090, mmsB (HF685_06625).
(S)-Methylmalonate semialdehyde <=> Propanoyl-CoA. (S)-Methylmalonate semialdehyde + CoA + NAD+ <=> Propanoyl-CoA + CO2 + NADH + H+ (R00935, EC 1.2.1.27). Catalysed by malonate-semialdehyde dehydrogenase (acetylating) / methylmalonate-semialdehyde dehydrogenase: HF685_06660.
(S)-Methylmalonate semialdehyde <=> Methylmalonate. (S)-Methylmalonate semialdehyde + NAD+ + H2O <=> Methylmalonate + NADH + H+ (R03869, EC 1.2.1.3). Catalysed by aldehyde dehydrogenase (NAD+): HF685_05265, HF685_15215.
2-Methylpropanoyl-CoA <=> [Dihydrolipoyllysine-residue (2-methylpropanoyl)transferase] S-(2-methylpropanoyl)dihydrolipoyllysine. 2-Methylpropanoyl-CoA + Enzyme N6-(dihydrolipoyl)lysine <=> CoA + [Dihydrolipoyllysine-residue (2-methylpropanoyl)transferase] S-(2-methylpropanoyl)dihydrolipoyllysine (R02662, EC 2.3.1.168). Catalysed by 2-oxoisovalerate dehydrogenase E2 component (dihydrolipoyl transacylase): HF685_01015.
D-Phenylalanine <=> Phenylpyruvate. D-Phenylalanine + H2O + Quinone <=> Phenylpyruvate + Ammonia + Hydroquinone (R01374, EC 1.4.5.1). Catalysed by D-amino-acid dehydrogenase: HF685_02175.
Phenylpyruvate <=> 2-Hydroxyphenylacetate. Phenylpyruvate + Oxygen <=> 2-Hydroxyphenylacetate + CO2 (R01372, EC 1.13.11.27). Catalysed by 4-hydroxyphenylpyruvate dioxygenase: hppD.
D-Phenylalanine <=> Phenylpyruvate. D-Phenylalanine + 2-Oxoglutarate <=> Phenylpyruvate + D-Glutamate (R01582, EC 2.6.1.21). Catalysed by D-alanine transaminase: HF685_15685.
L-Phenylalanine <=> 2-Phenylacetamide. L-Phenylalanine + Oxygen <=> 2-Phenylacetamide + CO2 (R00698, EC 1.11.1.21). Catalysed by catalase-peroxidase: katG (HF685_03485).
L-Phenylalanine <=> L-Tyrosine. Tetrahydrobiopterin + L-Phenylalanine + Oxygen <=> Dihydrobiopterin + L-Tyrosine + H2O (R01795, EC 1.14.16.1). Catalysed by phenylalanine-4-hydroxylase: HF685_04295.
4-Coumaryl alcohol <=> p-Hydroxyphenyl lignin (R04007, EC 1.11.1.21). Catalysed by catalase-peroxidase: katG.
Coniferyl alcohol <=> Guaiacyl lignin (R02596, EC 1.11.1.21). Catalysed by catalase-peroxidase: katG.
Sinapyl alcohol <=> Syringyl lignin (R03919, EC 1.11.1.21). Catalysed by catalase-peroxidase: katG.
Itaconate <=> Itaconyl-CoA. ATP + Itaconate + CoA <=> ADP + Orthophosphate + Itaconyl-CoA (R02404, EC 6.2.1.5). Catalysed by succinyl-CoA synthetase alpha subunit: sucD; succinyl-CoA synthetase beta subunit: sucC.
D-Fructose 6-phosphate <=> D-Fructose 1,6-bisphosphate. Diphosphate + D-Fructose 6-phosphate <=> Orthophosphate + D-Fructose 1,6-bisphosphate (R00764, EC 2.7.1.90). Catalysed by ATP-dependent phosphofructokinase / diphosphate-dependent phosphofructokinase: HF685_00475.
GTP <=> GMP. GTP + H2O <=> GMP + Diphosphate (R00426, EC 3.6.1.9). Catalysed by nucleoside triphosphate diphosphatase: mazG.
GTP <=> Guanosine 3'-diphosphate 5'-triphosphate. ATP + GTP <=> AMP + Guanosine 3'-diphosphate 5'-triphosphate (R00429, EC 2.7.6.5). Catalysed by GTP diphosphokinase / guanosine-3',5'-bis(diphosphate) 3'-diphosphatase: HF685_13230.
Guanosine 3'-diphosphate 5'-triphosphate <=> Guanosine 3',5'-bis(diphosphate). Guanosine 3'-diphosphate 5'-triphosphate + H2O <=> Guanosine 3',5'-bis(diphosphate) + Orthophosphate (R03409, EC 3.6.1.11, 3.6.1.40). Catalysed by exopolyphosphatase / guanosine-5'-triphosphate,3'-diphosphate pyrophosphatase: HF685_04620, HF685_15895.
Guanosine 3',5'-bis(diphosphate) <=> GDP. Guanosine 3',5'-bis(diphosphate) + H2O <=> GDP + Diphosphate (R00336, EC 3.1.7.2). Catalysed by GTP diphosphokinase / guanosine-3',5'-bis(diphosphate) 3'-diphosphatase: HF685_13230.
GTP <=> 3',5'-Cyclic GMP. GTP <=> 3',5'-Cyclic GMP + Diphosphate (R00434, EC 4.6.1.1). Catalysed by adenylate cyclase: HF685_01540, HF685_14125.
Xanthosine 5'-phosphate <=> Xanthosine. Xanthosine 5'-phosphate + H2O <=> Xanthosine + Orthophosphate (R02719, EC 3.1.3.5). Catalysed by 5'/3'-nucleotidase: surE.
dGTP <=> dGMP. dGTP + H2O <=> dGMP + Diphosphate (R01855, EC 3.6.1.-). Catalysed by XTP/dITP diphosphohydrolase: rdgB (HF685_06490).
Deoxyguanosine <=> dGMP. dGMP + H2O <=> Deoxyguanosine + Orthophosphate (R01968, EC 3.1.3.5). Catalysed by 5'/3'-nucleotidase: surE.
Dihydrofolate <=> Folate. Dihydrofolate + NAD+ <=> Folate + NADH + H+ (R02235, EC 1.5.1.3). Catalysed by dihydrofolate reductase: HF685_12425.
Folate <=> Tetrahydrofolate. Tetrahydrofolate + 2 NAD+ <=> Folate + 2 NADH + 2 H+ (R00937, EC 1.5.1.3). Catalysed by dihydrofolate reductase: HF685_12425.
Folinic acid <=> 5,10-Methenyltetrahydrofolate. ATP + Folinic acid + H+ <=> ADP + Orthophosphate + 5,10-Methenyltetrahydrofolate (R02301, EC 6.3.3.2). Catalysed by 5-formyltetrahydrofolate cyclo-ligase: HF685_01055.
Tetrahydrofolate <=> 5,10-Methenyltetrahydrofolate. 5'-Phosphoribosylglycinamide + 5,10-Methenyltetrahydrofolate + H2O <=> 5'-Phosphoribosyl-N-formylglycinamide + Tetrahydrofolate (R04326, EC 2.1.2.2). Catalysed by phosphoribosylglycinamide formyltransferase 1: HF685_11040, HF685_15870.
Folate <=> Tetrahydrofolate. Tetrahydrofolate + 2 NADP+ <=> Folate + 2 NADPH + 2 H+ (R00940, EC 1.5.1.3). Catalysed by dihydrofolate reductase: HF685_12425.
Dihydrofolate <=> Folate. Dihydrofolate + NADP+ <=> Folate + NADPH + H+ (R02236, EC 1.5.1.3). Catalysed by dihydrofolate reductase: HF685_12425.
L-Methionine <=> Methanethiol. O-Acetyl-L-homoserine + Methanethiol <=> L-Methionine + Acetate (R00651, EC 2.5.1.49). Catalysed by O-acetylhomoserine (thiol)-lyase: HF685_06170.
Thiosulfate <=> Sulfite. Thiosulfate + Cyanide ion <=> Sulfite + Thiocyanate (R01931, EC 2.8.1.1). Catalysed by thiosulfate/3-mercaptopyruvate sulfurtransferase: sseA.
AMP <=> Adenine. AMP + H2O <=> Adenine + D-Ribose 5-phosphate (R00182, EC 3.2.2.4). Catalysed by AMP nucleosidase: HF685_15145.
Adenosine <=> Adenine. Adenosine + Orthophosphate <=> Adenine + alpha-D-Ribose 1-phosphate (R01561, EC 2.4.2.1). Catalysed by purine-nucleoside/S-methyl-5'-thioadenosine phosphorylase / adenosine deaminase: pgeF.
AMP <=> Adenine. AMP + Diphosphate <=> Adenine + 5-Phospho-alpha-D-ribose 1-diphosphate (R00190, EC 2.4.2.7). Catalysed by adenine phosphoribosyltransferase: HF685_13040.
ATP <=> AMP. ATP + H2O <=> AMP + Diphosphate (R00087, EC 3.6.1.9). Catalysed by nucleoside triphosphate diphosphatase: mazG.
ATP <=> 3',5'-Cyclic AMP. ATP <=> 3',5'-Cyclic AMP + Diphosphate (R00089, EC 4.6.1.1). Catalysed by adenylate cyclase: HF685_01540, HF685_14125.
3',5'-Cyclic AMP <=> AMP. 3',5'-Cyclic AMP + H2O <=> AMP (R00191, EC 3.1.4.53). Catalysed by 3',5'-cyclic-AMP phosphodiesterase: HF685_15175.
dADP <=> dAMP. ATP + dAMP <=> ADP + dADP (R01547, EC 2.7.4.3). Catalysed by adenylate kinase: HF685_07890.
dAMP <=> Deoxyadenosine. dAMP + H2O <=> Deoxyadenosine + Orthophosphate (R02088, EC 3.1.3.5). Catalysed by 5'/3'-nucleotidase: surE.
Methanesulfonic acid <=> Sulfite. Methanesulfonic acid + Reduced FMN + Oxygen <=> FMN + Sulfite + H2O + Formaldehyde (R10206, EC 1.14.14.34, 1.14.14.5). Catalysed by FMN reductase: HF685_05505, HF685_10700.
L-Methionine <=> Methanethiol. L-Methionine + H2O <=> Methanethiol + Ammonia + 2-Oxobutanoate (R00654, EC 4.4.1.11). Catalysed by methionine-gamma-lyase: HF685_05170.
L-Methionine <=> L-Methionine S-oxide. L-Methionine + Thioredoxin disulfide + H2O <=> L-Methionine S-oxide + Thioredoxin (R02025, EC 1.8.4.14). Catalysed by L-methionine (R)-S-oxide reductase: HF685_04065.
Cob(I)yrinate a,c diamide <=> Adenosyl cobyrinate a,c diamide. Cob(I)yrinate a,c diamide + ATP <=> Adenosyl cobyrinate a,c diamide + Triphosphate (R05220, EC 2.5.1.17). Catalysed by cob(I)alamin adenosyltransferase: HF685_14945.
1-(5'-Phosphoribosyl)-5-amino-4-imidazolecarboxamide <=> 5-Amino-4-imidazolecarboxyamide. 1-(5'-Phosphoribosyl)-5-amino-4-imidazolecarboxamide + Diphosphate <=> 5-Amino-4-imidazolecarboxyamide + 5-Phospho-alpha-D-ribose 1-diphosphate (R04378, EC 2.4.2.7). Catalysed by adenine phosphoribosyltransferase: HF685_13040.
Dimethylallyl diphosphate <=> tRNA containing 6-isopentenyladenosine. Dimethylallyl diphosphate + tRNA adenine <=> Diphosphate + tRNA containing 6-isopentenyladenosine (R01122, EC 2.5.1.75). Catalysed by tRNA dimethylallyltransferase: miaA (HF685_02845).
3-Methyl-2-oxobutanoic acid <=> L-Valine. L-Valine + H2O + NAD+ <=> 3-Methyl-2-oxobutanoic acid + Ammonia + NADH + H+ (R01434, EC 1.4.1.9). Catalysed by leucine dehydrogenase: HF685_00090.
3-Methyl-2-oxobutanoic acid <=> [Dihydrolipoyllysine-residue (2-methylpropanoyl)transferase] S-(2-methylpropanoyl)dihydrolipoyllysine. 3-Methyl-2-oxobutanoic acid + Enzyme N6-(lipoyl)lysine <=> [Dihydrolipoyllysine-residue (2-methylpropanoyl)transferase] S-(2-methylpropanoyl)dihydrolipoyllysine + CO2 (R01701, EC 1.2.4.4). Catalysed by 2-oxoisovalerate dehydrogenase E1 component subunit alpha: HF685_01005; 2-oxoisovalerate dehydrogenase E1 component subunit beta: HF685_01010.
2-Oxobutanoate <=> 2-(alpha-Hydroxypropyl)thiamine diphosphate. 2-Oxobutanoate + Thiamin diphosphate <=> 2-(alpha-Hydroxypropyl)thiamine diphosphate + CO2 (R10996, EC 1.2.4.4). Catalysed by 2-oxoisovalerate dehydrogenase E1 component subunit alpha: HF685_01005; 2-oxoisovalerate dehydrogenase E1 component subunit beta: HF685_01010.
2-(alpha-Hydroxypropyl)thiamine diphosphate <=> Enzyme N6-(S-propyldihydrolipoyl)lysine. 2-(alpha-Hydroxypropyl)thiamine diphosphate + Enzyme N6-(lipoyl)lysine <=> Enzyme N6-(S-propyldihydrolipoyl)lysine + Thiamin diphosphate (R10997, EC 1.2.4.4). Catalysed by 2-oxoisovalerate dehydrogenase E1 component subunit alpha: HF685_01005; 2-oxoisovalerate dehydrogenase E1 component subunit beta: HF685_01010.
(S)-3-Methyl-2-oxopentanoic acid <=> L-Isoleucine. L-Isoleucine + NAD+ + H2O <=> (S)-3-Methyl-2-oxopentanoic acid + Ammonia + NADH + H+ (R02196, EC 1.4.1.9). Catalysed by leucine dehydrogenase: HF685_00090.
(S)-3-Methyl-2-oxopentanoic acid <=> [Dihydrolipoyllysine-residue (2-methylpropanoyl)transferase] S-(2-methylbutanoyl)dihydrolipoyllysine. (S)-3-Methyl-2-oxopentanoic acid + Enzyme N6-(lipoyl)lysine <=> [Dihydrolipoyllysine-residue (2-methylpropanoyl)transferase] S-(2-methylbutanoyl)dihydrolipoyllysine + CO2 (R04225, EC 1.2.4.4). Catalysed by 2-oxoisovalerate dehydrogenase E1 component subunit alpha: HF685_01005; 2-oxoisovalerate dehydrogenase E1 component subunit beta: HF685_01010.
(S)-2-Methylbutanoyl-CoA <=> [Dihydrolipoyllysine-residue (2-methylpropanoyl)transferase] S-(2-methylbutanoyl)dihydrolipoyllysine. (S)-2-Methylbutanoyl-CoA + Enzyme N6-(dihydrolipoyl)lysine <=> CoA + [Dihydrolipoyllysine-residue (2-methylpropanoyl)transferase] S-(2-methylbutanoyl)dihydrolipoyllysine (R03174, EC 2.3.1.168). Catalysed by 2-oxoisovalerate dehydrogenase E2 component (dihydrolipoyl transacylase): HF685_01015.
D-Fructose 1-phosphate <=> Glycerone phosphate. D-Fructose 1-phosphate <=> Glycerone phosphate + D-Glyceraldehyde (R02568, EC 4.1.2.13). Catalysed by fructose-bisphosphate aldolase, class I: HF685_01085.
D-Mannose <=> D-Mannose 6-phosphate. Protein N(pi)-phospho-L-histidine + D-Mannose <=> Protein histidine + D-Mannose 6-phosphate (R02630, EC 2.7.1.191). Catalysed by mannose PTS system EIIA component: HF685_03200.
beta-D-Glucose <=> beta-D-Glucose 6-phosphate. ATP + beta-D-Glucose <=> ADP + beta-D-Glucose 6-phosphate (R01600, EC 2.7.1.2). Catalysed by glucokinase: glk.
CTP <=> CMP. CTP + H2O <=> CMP + Diphosphate (R00515, EC 3.6.1.9, 3.6.1.-). Catalysed by nucleoside triphosphate diphosphatase: mazG; nucleoside triphosphate pyrophosphatase: maf (HF685_07035), maf (HF685_10555).
CMP <=> Cytidine. CMP + H2O <=> Cytidine + Orthophosphate (R00511, EC 3.1.3.5). Catalysed by 5'/3'-nucleotidase: surE.
CMP <=> Cytidine. ATP + Cytidine <=> ADP + CMP (R00513, EC 2.7.1.48). Catalysed by uridine kinase: udk (HF685_05135).
CMP <=> Cytidine. UTP + Cytidine <=> UDP + CMP (R00516). Catalysed by uridine kinase: udk.
CMP <=> Cytidine. GTP + Cytidine <=> GDP + CMP (R00517, EC 2.7.1.48). Catalysed by uridine kinase: udk.
CMP <=> Cytidine. dATP + Cytidine <=> dADP + CMP (R01548). Catalysed by uridine kinase: udk.
CMP <=> Cytidine. dGTP + Cytidine <=> dGDP + CMP (R02091). Catalysed by uridine kinase: udk.
CMP <=> Cytidine. dCTP + Cytidine <=> dCDP + CMP (R02371). Catalysed by uridine kinase: udk.
CMP <=> Cytidine. dUTP + Cytidine <=> dUDP + CMP (R02372). Catalysed by uridine kinase: udk.
CDP <=> CMP. ATP + CMP <=> ADP + CDP (R00512, EC 2.7.4.25). Catalysed by CMP/dCMP kinase: HF685_05855.
dCTP <=> dUTP. dCTP + H2O <=> dUTP + Ammonia (R02325, EC 3.5.4.13). Catalysed by dCTP deaminase: HF685_04010.
dUDP <=> dUMP. ATP + dUMP <=> ADP + dUDP (R02098, EC 2.7.4.9). Catalysed by dTMP kinase: tmk.
D-Lysine <=> 6-Amino-2-oxohexanoate. D-Lysine + 2-Oxo acid <=> 6-Amino-2-oxohexanoate + D-Amino acid (R02851, EC 2.6.1.21). Catalysed by D-alanine transaminase: HF685_15685.
L-Serine <=> Dehydroalanine. L-Serine <=> Dehydroalanine + H2O (R00590, EC 4.3.1.17). Catalysed by L-serine dehydratase: HF685_09910.
L-Serine <=> 5,10-Methylenetetrahydromethanopterin. L-Serine + 5,6,7,8-Tetrahydromethanopterin <=> 5,10-Methylenetetrahydromethanopterin + Glycine + H2O (R09099, EC 2.1.2.1). Catalysed by glycine hydroxymethyltransferase: HF685_00160.
N-Acetyl-D-glucosamine <=> N-Acetyl-alpha-D-glucosamine 1-phosphate. N-Acetyl-D-glucosamine + ATP <=> N-Acetyl-alpha-D-glucosamine 1-phosphate + ADP (R08968, EC 2.7.1.162, 2.7.1.-). Catalysed by N-acetylmuramate 1-kinase: HF685_01375.
Chitobiose <=> N-Acetyl-D-glucosamine. Chitobiose + H2O <=> 2 N-Acetyl-D-glucosamine (R00022, EC 3.2.1.52). Catalysed by beta-N-acetylhexosaminidase: nagZ (HF685_06930).
Uroporphyrinogen I <=> Coproporphyrinogen I. Uroporphyrinogen I <=> Coproporphyrinogen I + 4 CO2 (R04972, EC 4.1.1.37). Catalysed by uroporphyrinogen decarboxylase: HF685_10565.
Heme <=> Heme O. Heme + H2O + trans,trans-Farnesyl diphosphate <=> Heme O + Diphosphate (R07411, EC 2.5.1.141). Catalysed by heme o synthase: HF685_14720.
Heme O <=> Heme A. Heme O + H2O + 2 Acceptor <=> Heme A + 2 Reduced acceptor (R07412, EC 1.17.99.9). Catalysed by heme a synthase: HF685_10075.
L-Proline <=> Hydroxyproline. L-Proline + 2-Oxoglutarate + Oxygen <=> Hydroxyproline + Succinate + CO2 (R01252, EC 1.14.11.2). Catalysed by prolyl 4-hydroxylase: HF685_00070, HF685_12685.
Hydroxyproline <=> L-1-Pyrroline-3-hydroxy-5-carboxylate. Hydroxyproline + NAD+ <=> L-1-Pyrroline-3-hydroxy-5-carboxylate + NADH + H+ (R03291, EC 1.5.1.2). Catalysed by pyrroline-5-carboxylate reductase: HF685_14520.
Hydroxyproline <=> L-1-Pyrroline-3-hydroxy-5-carboxylate. Hydroxyproline + NADP+ <=> L-1-Pyrroline-3-hydroxy-5-carboxylate + NADPH + H+ (R03293, EC 1.5.1.2). Catalysed by pyrroline-5-carboxylate reductase: HF685_14520.
UMP <=> UTP. UTP + H2O <=> UMP + Diphosphate (R00662, EC 3.6.1.9, 3.6.1.-). Catalysed by nucleoside triphosphate diphosphatase: mazG; nucleoside triphosphate pyrophosphatase: maf.
UMP <=> Uridine. UMP + H2O <=> Uridine + Orthophosphate (R00963, EC 3.1.3.5). Catalysed by 5'/3'-nucleotidase: surE.
UMP <=> Uridine. UTP + Uridine <=> UDP + UMP (R00967). Catalysed by uridine kinase: udk.
UMP <=> Uridine. GTP + Uridine <=> GDP + UMP (R00968, EC 2.7.1.48). Catalysed by uridine kinase: udk.
UMP <=> Uridine. ITP + Uridine <=> IDP + UMP (R00970). Catalysed by uridine kinase: udk.
UMP <=> Uridine. dGTP + Uridine <=> dGDP + UMP (R01880). Catalysed by uridine kinase: udk.
UMP <=> Uridine. dTTP + Uridine <=> dTDP + UMP (R02097). Catalysed by uridine kinase: udk.
UMP <=> Uridine. dCTP + Uridine <=> dCDP + UMP (R02327). Catalysed by uridine kinase: udk.
UMP <=> Uridine. dUTP + Uridine <=> dUDP + UMP (R02332). Catalysed by uridine kinase: udk.
Thiamin diphosphate <=> Thiamin triphosphate. Thiamin diphosphate + ADP <=> Thiamin triphosphate + AMP (R11319, EC 2.7.4.3). Catalysed by adenylate kinase: HF685_07890.
Inositol 1-phosphate <=> myo-Inositol. Inositol 1-phosphate + H2O <=> myo-Inositol + Orthophosphate (R01185, EC 3.1.3.25). Catalysed by myo-inositol-1(or 4)-monophosphatase: HF685_01105, HF685_04915.
myo-Inositol <=> 2,4,6/3,5-Pentahydroxycyclohexanone. myo-Inositol + NAD+ <=> 2,4,6/3,5-Pentahydroxycyclohexanone + NADH + H+ (R01183, EC 1.1.1.18). Catalysed by myo-inositol 2-dehydrogenase / D-chiro-inositol 1-dehydrogenase: HF685_13815.
2-Polyprenyl-6-methoxyphenol <=> 2-Polyprenyl-6-methoxy-1,4-benzoquinone. 2-Polyprenyl-6-methoxyphenol + Oxygen <=> 2-Polyprenyl-6-methoxy-1,4-benzoquinone + H2O (R08773, EC 1.14.13.-). Catalysed by 2-octaprenyl-6-methoxyphenol hydroxylase: HF685_07375.
2-Polyprenyl-6-methoxy-1,4-benzoquinone <=> 2-Polyprenyl-3-methyl-6-methoxy-1,4-benzoquinone. 2-Polyprenyl-6-methoxy-1,4-benzoquinone + S-Adenosyl-L-methionine <=> 2-Polyprenyl-3-methyl-6-methoxy-1,4-benzoquinone + S-Adenosyl-L-homocysteine (R08774). Catalysed by demethylmenaquinone methyltransferase / 2-methoxy-6-polyprenyl-1,4-benzoquinol methylase: HF685_09245.
2-Polyprenyl-3-methyl-6-methoxy-1,4-benzoquinone <=> 2-Polyprenyl-3-methyl-5-hydroxy-6-methoxy-1,4-benzoquinone. 2-Polyprenyl-3-methyl-6-methoxy-1,4-benzoquinone + Reduced acceptor + Oxygen <=> 2-Polyprenyl-3-methyl-5-hydroxy-6-methoxy-1,4-benzoquinone + Acceptor + H2O (R08775, EC 1.14.13.-). Catalysed by 3-demethoxyubiquinol 3-hydroxylase: HF685_11560.
Links Ubiquinol and Ubiquinone. 2 Ubiquinol + Oxygen + 8 H+ <=> 2 Ubiquinone + 2 H2O + 8 H+ (R11335, EC 7.1.1.3). Catalysed by cytochrome o ubiquinol oxidase subunit II: cyoA (HF685_14255); cytochrome o ubiquinol oxidase subunit I: cyoB (HF685_14260).
meso-2,6-Diaminoheptanedioate <=> UDP-N-acetylmuramoyl-L-alanyl-gamma-D-glutamyl-meso-2,6-diaminopimelate. ATP + UDP-N-acetylmuramoyl-L-alanyl-D-glutamate + meso-2,6-Diaminoheptanedioate <=> ADP + Orthophosphate + UDP-N-acetylmuramoyl-L-alanyl-gamma-D-glutamyl-meso-2,6-diaminopimelate (R02788, EC 6.3.2.13). Catalysed by UDP-N-acetylmuramoyl-L-alanyl-D-glutamate--2,6-diaminopimelate ligase: HF685_06805.
UDP-N-acetylmuramoyl-L-alanyl-gamma-D-glutamyl-meso-2,6-diaminopimelate <=> UDP-N-acetylmuramoyl-L-alanyl-D-glutamyl-6-carboxy-L-lysyl-D-alanyl-D-alanine. ATP + UDP-N-acetylmuramoyl-L-alanyl-gamma-D-glutamyl-meso-2,6-diaminopimelate + D-Alanyl-D-alanine <=> ADP + Orthophosphate + UDP-N-acetylmuramoyl-L-alanyl-D-glutamyl-6-carboxy-L-lysyl-D-alanyl-D-alanine (R04617, EC 6.3.2.10). Catalysed by UDP-N-acetylmuramoyl-tripeptide--D-alanyl-D-alanine ligase: HF685_06800.
UDP-N-acetylmuramoyl-L-alanyl-D-glutamyl-6-carboxy-L-lysyl-D-alanyl-D-alanine <=> Undecaprenyl-diphospho-N-acetylmuramoyl-L-alanyl-D-glutamyl-meso-2,6-diaminopimeloyl-D-alanyl-D-alanine. UDP-N-acetylmuramoyl-L-alanyl-D-glutamyl-6-carboxy-L-lysyl-D-alanyl-D-alanine + di-trans,poly-cis-Undecaprenyl phosphate <=> UMP + Undecaprenyl-diphospho-N-acetylmuramoyl-L-alanyl-D-glutamyl-meso-2,6-diaminopimeloyl-D-alanyl-D-alanine (R05630, EC 2.7.8.13). Catalysed by phospho-N-acetylmuramoyl-pentapeptide-transferase: HF685_06795.
Undecaprenyl-diphospho-N-acetylmuramoyl-L-alanyl-D-glutamyl-meso-2,6-diaminopimeloyl-D-alanyl-D-alanine <=> Undecaprenyl-diphospho-N-acetylmuramoyl-(N-acetylglucosamine)-L-alanyl-D-glutamyl-meso-2,6-diaminopimeloyl-D-alanyl-D-alanine. Undecaprenyl-diphospho-N-acetylmuramoyl-L-alanyl-D-glutamyl-meso-2,6-diaminopimeloyl-D-alanyl-D-alanine + UDP-N-acetyl-alpha-D-glucosamine <=> Undecaprenyl-diphospho-N-acetylmuramoyl-(N-acetylglucosamine)-L-alanyl-D-glutamyl-meso-2,6-diaminopimeloyl-D-alanyl-D-alanine + UDP (R05032, EC 2.4.1.227). Catalysed by UDP-N-acetylglucosamine--N-acetylmuramyl-(pentapeptide) pyrophosphoryl-undecaprenol N-acetylglucosamine transferase: murG (HF685_06780).
UDP-glucose <=> D-Glucose 1-phosphate. UDP-glucose + H2O <=> UMP + D-Glucose 1-phosphate (R00287, EC 3.6.1.9). Catalysed by nucleoside triphosphate diphosphatase: mazG.
D-Glucuronolactone <=> D-Glucarate. D-Glucuronolactone + NAD+ + 2 H2O <=> D-Glucarate + NADH + H+ (R02957, EC 1.2.1.3). Catalysed by aldehyde dehydrogenase (NAD+): HF685_05265, HF685_15215.
O-Succinyl-L-homoserine <=> L-Homocysteine. O-Succinyl-L-homoserine + Hydrogen sulfide <=> L-Homocysteine + Succinate (R01288, EC 2.5.1.-). Catalysed by O-succinylhomoserine sulfhydrylase: HF685_00550.
Indole-3-acetaldehyde <=> Indole-3-acetate. Indole-3-acetaldehyde + NAD+ + H2O <=> Indole-3-acetate + NADH + H+ (R02678, EC 1.2.1.3). Catalysed by aldehyde dehydrogenase (NAD+): HF685_05265, HF685_15215.
3-Indoleacetonitrile <=> Indole-3-acetate. 3-Indoleacetonitrile + 2 H2O <=> Indole-3-acetate + Ammonia (R03093, EC 3.5.5.1). Catalysed by nitrilase: HF685_02455, HF685_12130.
3-Hydroxyanthranilate <=> Cinnavalininate. 2 3-Hydroxyanthranilate + 4 Oxygen <=> Cinnavalininate + 2 Superoxide + 2 Hydrogen peroxide + 2 H+ (R02670, EC 1.11.1.21). Catalysed by catalase-peroxidase: katG.
Nicotinate D-ribonucleotide <=> Deamino-NAD+. Deamino-NAD+ + H2O <=> AMP + Nicotinate D-ribonucleotide (R03004, EC 3.6.1.22, 3.6.1.9). Catalysed by NAD+ diphosphatase: nudC (HF685_07710); nucleoside triphosphate diphosphatase: mazG.
Nicotinate D-ribonucleotide <=> Nicotinate D-ribonucleoside. Nicotinate D-ribonucleotide + H2O <=> Nicotinate D-ribonucleoside + Orthophosphate (R03346, EC 3.1.3.5). Catalysed by 5'/3'-nucleotidase: surE.
NAD+ <=> NADP+. ATP + NAD+ <=> ADP + NADP+ (R00104, EC 2.7.1.23). Catalysed by NAD+ kinase: HF685_01645.
NAD+ <=> NADP+. NADPH + NAD+ <=> NADP+ + NADH (R00112, EC 1.6.1.1). Catalysed by NAD(P) transhydrogenase: sthA (HF685_00625).
NAD+ <=> Nicotinamide. NAD+ + Histone N6-acetyl-L-lysine + H2O <=> Nicotinamide + Histone-L-lysine + O-Acetyl-ADP-ribose + H+ (R10633, EC 2.3.1.286). Catalysed by NAD-dependent protein deacetylase/lipoamidase: HF685_09300.
NAD+ <=> Nicotinamide. NAD+ + Protein N6-acetyl-L-lysine + H2O <=> Nicotinamide + Protein lysine + O-Acetyl-ADP-ribose + H+ (R10634, EC 2.3.1.286). Catalysed by NAD-dependent protein deacetylase/lipoamidase: HF685_09300.
NAD+ <=> NADP+. NADPH + NAD+ + H+ <=> NADP+ + NADH + H+ (R13176, EC 7.1.1.1). Catalysed by proton-translocating NAD(P)+ transhydrogenase subunit alpha: HF685_09000, HF685_09010; proton-translocating NAD(P)+ transhydrogenase subunit beta: HF685_08995.
dGDP <=> dGMP. ATP + dGMP <=> ADP + dGDP (R02090, EC 2.7.4.8). Catalysed by guanylate kinase: gmk.
dCDP <=> dCMP. ATP + dCMP <=> ADP + dCDP (R01665, EC 2.7.4.25). Catalysed by CMP/dCMP kinase: HF685_05855.
4-Methyl-2-oxopentanoate <=> L-Leucine. L-Leucine + H2O + NAD+ <=> 4-Methyl-2-oxopentanoate + Ammonia + NADH + H+ (R01088, EC 1.4.1.9). Catalysed by leucine dehydrogenase: HF685_00090.
Links Enzyme N6-(lipoyl)lysine + 4-Methyl-2-oxopentanoate and [Dihydrolipoyllysine-residue (2-methylpropanoyl)transferase] S-(3-methylbutanoyl)dihydrolipoyllysine. 4-Methyl-2-oxopentanoate + Enzyme N6-(lipoyl)lysine <=> [Dihydrolipoyllysine-residue (2-methylpropanoyl)transferase] S-(3-methylbutanoyl)dihydrolipoyllysine + CO2 (R01702, EC 1.2.4.4). Catalysed by 2-oxoisovalerate dehydrogenase E1 component subunit alpha: HF685_01005; 2-oxoisovalerate dehydrogenase E1 component subunit beta: HF685_01010.
L-Alanine <=> Pyruvate. L-Alanine + NAD+ + H2O <=> Pyruvate + Ammonia + NADH + H+ (R00396, EC 1.4.1.1). Catalysed by alanine dehydrogenase: ald (HF685_10235).
L-Alanine <=> D-Alanine (R00401, EC 5.1.1.1). Catalysed by alanine racemase: alr (HF685_02300).
D-Arginine <=> 5-Guanidino-2-oxopentanoate. D-Arginine + 2-Oxo acid <=> 5-Guanidino-2-oxopentanoate + D-Amino acid (R02924, EC 2.6.1.21). Catalysed by D-alanine transaminase: HF685_15685.
Indole <=> L-Tryptophan. L-Serine + Indole <=> L-Tryptophan + H2O (R00674, EC 4.2.1.20). Catalysed by tryptophan synthase alpha chain: HF685_00440; tryptophan synthase beta chain: trpB.
Pyridoxal phosphate <=> Pyridoxamine phosphate. Pyridoxamine phosphate + H2O + Oxygen <=> Pyridoxal phosphate + Ammonia + Hydrogen peroxide (R00277, EC 1.4.3.5). Catalysed by pyridoxamine 5'-phosphate oxidase: HF685_01935, pdxH.
D-Gluconic acid <=> D-Glucono-1,5-lactone. D-Glucono-1,5-lactone + H2O <=> D-Gluconic acid (R01519, EC 3.1.1.17). Catalysed by gluconolactonase: HF685_14805.
2-Dehydro-3-deoxy-D-gluconate <=> (4S)-4,6-Dihydroxy-2,5-dioxohexanoate. 2-Dehydro-3-deoxy-D-gluconate + NAD+ <=> (4S)-4,6-Dihydroxy-2,5-dioxohexanoate + NADH + H+ (R01542, EC 1.1.1.127). Catalysed by 2-dehydro-3-deoxy-D-gluconate 5-dehydrogenase: kduD (HF685_14085).
O-Phospho-L-serine <=> L-Cysteine. O-Phospho-L-serine + Hydrogen sulfide <=> L-Cysteine + Orthophosphate (R07274, EC 2.5.1.47). Catalysed by cysteine synthase: cysK, HF685_06840.
Androstenedione <=> Androsta-1,4-diene-3,17-dione. Androstenedione + Acceptor <=> Androsta-1,4-diene-3,17-dione + Reduced acceptor (R09884, EC 1.3.99.4). Catalysed by 3-oxosteroid 1-dehydrogenase: HF685_05420.
Androsta-1,4-diene-3,17-dione <=> 9alpha-Hydroxyandrosta-1,4-diene-3,17-dione. Androsta-1,4-diene-3,17-dione + 2 Reduced ferredoxin + 2 H+ + Oxygen <=> 9alpha-Hydroxyandrosta-1,4-diene-3,17-dione + 2 Oxidized ferredoxin + H2O (R09860, EC 1.14.15.30). Catalysed by 3-ketosteroid 9alpha-monooxygenase subunit A: HF685_05250, HF685_05340, HF685_05370.
3,4-Dihydroxy-9,10-secoandrosta-1,3,5(10)-triene-9,17-dione <=> 3-Hydroxy-5,9,17-trioxo-4,5:9,10-disecoandrosta-1(10),2-dien-4-oate. 3,4-Dihydroxy-9,10-secoandrosta-1,3,5(10)-triene-9,17-dione + Oxygen <=> 3-Hydroxy-5,9,17-trioxo-4,5:9,10-disecoandrosta-1(10),2-dien-4-oate (R04597, EC 1.13.11.25). Catalysed by 3,4-dihydroxy-9,10-secoandrosta-1,3,5(10)-triene-9,17-dione 4,5-dioxygenase: HF685_05540.
3-Hydroxy-5,9,17-trioxo-4,5:9,10-disecoandrosta-1(10),2-dien-4-oate <=> 3-[(3aS,4S,7aS)-7a-Methyl-1,5-dioxo-octahydro-1H-inden-4-yl]propanoate. 3-Hydroxy-5,9,17-trioxo-4,5:9,10-disecoandrosta-1(10),2-dien-4-oate + H2O <=> 3-[(3aS,4S,7aS)-7a-Methyl-1,5-dioxo-octahydro-1H-inden-4-yl]propanoate + (2Z,4Z)-2-Hydroxyhexa-2,4-dienoate (R09883, EC 3.7.1.17). Catalysed by 4,5:9,10-diseco-3-hydroxy-5,9,17-trioxoandrosta-1(10),2-diene-4-oate hydrolase: HF685_05525.
3-[(3aS,4S,7aS)-7a-Methyl-1,5-dioxo-octahydro-1H-inden-4-yl]propanoate <=> 3-[(3aS,4S,7aS)-7a-Methyl-1,5-dioxo-octahydro-1H-inden-4-yl]propanoyl-CoA. ATP + 3-[(3aS,4S,7aS)-7a-Methyl-1,5-dioxo-octahydro-1H-inden-4-yl]propanoate + CoA <=> AMP + Diphosphate + 3-[(3aS,4S,7aS)-7a-Methyl-1,5-dioxo-octahydro-1H-inden-4-yl]propanoyl-CoA (R10769, EC 6.2.1.41). Catalysed by HIP---CoA ligase: HF685_05620.
Thymidine <=> dTMP. ATP + Thymidine <=> ADP + dTMP (R01567, EC 2.7.1.21). Catalysed by thymidine kinase: HF685_04390.
dTTP <=> dTMP. dTTP + H2O <=> dTMP + Diphosphate (R11323, EC 3.6.1.9, 3.6.1.-). Catalysed by nucleoside triphosphate diphosphatase: mazG; nucleoside triphosphate pyrophosphatase: maf.
